# Selenocompound metabolism - Staphylococcus aureus subsp. aureus M013 (CA-MRSA)
KEGG pathway suu00450
Organism: Staphylococcus aureus subsp. aureus M013 (CA-MRSA) (Prokaryotes > Bacteria > Bacilli > Staphylococcus)
Derived from the reference map by orthology, which does not show that the pathway is active here.
Only part of this genome's gene assignments is listed here.
Class: Metabolism > Metabolism of other amino acids

## Reactions
L-Selenocysteine => L-Selenocystathionine. O-Phosphorylhomoserine + L-Selenocysteine <=> L-Selenocystathionine + Orthophosphate (R04944, EC 2.5.1.48). Catalysed by cystathionine gamma-synthase: M013TW_0338.
Selenohomocysteine => L-Selenomethionine. Selenohomocysteine + 5-Methyltetrahydropteroyltri-L-glutamate <=> L-Selenomethionine + Tetrahydropteroyltri-L-glutamate (R09365, EC 2.1.1.14). Catalysed by 5-methyltetrahydropteroyltriglutamate--homocysteine methyltransferase: metE (M013TW_0335).
L-Selenomethionine => Selenomethionyl-tRNA(Met). ATP + L-Selenomethionine + tRNA(Met) <=> AMP + Diphosphate + Selenomethionyl-tRNA(Met) (R04773, EC 6.1.1.10). Catalysed by methionyl-tRNA synthetase: metG (M013TW_0459).
L-Selenocysteine => L-Selenocystathionine. O-Succinyl-L-homoserine + L-Selenocysteine <=> L-Selenocystathionine + Succinate (R04946, EC 2.5.1.48). Catalysed by cystathionine gamma-synthase: M013TW_0338.
Selenite => Hydrogen selenide. Hydrogen selenide + 3 NADP+ + 3 H2O <=> Selenite + 3 NADPH + 5 H+ (R03596, EC 1.8.1.9). Catalysed by thioredoxin reductase (NADPH): trxB (M013TW_0751).
Methylselenic acid => Methaneselenol. 2 NADPH + 2 H+ + Methylselenic acid <=> 2 NADP+ + 2 H2O + Methaneselenol (R09372, EC 1.8.1.9). Catalysed by thioredoxin reductase (NADPH): trxB.
